252583.6 (emmamglass/ProbioticsAndWomensHealth): Pentose phosphate pathway
Organism: Vibrio ezurae
21 reactions and 29 genes.
The model file names no subsystems; reactions are grouped by the subsystem or pathway that their identifiers have in BiGG, VMH, KEGG or MetaCyc, so a group may be only a fragment of its pathway.
Identifiers like vbr:A6E01_15005 are KEGG genes, often of other species, which seem to stand in for this genome's matching genes.

1. 2-Dehydro-3-Deoxy-D-Gluconate-6-Phosphate D-Glyceraldehyde-3-Phosphate-Lyase, EC 4.1.2.-, 4.1.2.14
   2-Keto-3-deoxy-6-phosphogluconate ⇌ Pyruvate + Glyceraldehyde3-phosphate  (cytosol)
   Genes: vbr:A6E01_15005

2. 2-Deoxy-D-Ribose-5-Phosphate Acetaldehyde-Lyase (D-Glyceraldehyde-3-Phosphate-Forming), EC 4.1.2.4
   deoxyribose-5-phosphate ⇌ Acetaldehyde + Glyceraldehyde3-phosphate  (cytosol)
   Genes: vbr:A6E01_02805 or tid:Thein_0176

3. Transketolase, EC 2.2.1.1
   D-Xylulose5-phosphate + alpha-D-Ribose 5-phosphate ⇌ Glyceraldehyde3-phosphate + Sedoheptulose7-phosphate  (cytosol)
   Genes: vbr:A6E01_11025

4. D-Fructose 6-phosphate:D-glyceraldehyde-3-phosphate glycolaldehyde transferase, EC 2.2.1.1
   D-Xylulose5-phosphate + D-Erythrose4-phosphate ⇌ Glyceraldehyde3-phosphate + 6-O-phosphonato-beta-D-fructofuranose  (cytosol)
   Genes: vbr:A6E01_11025

5. Transaldolase, EC 2.2.1.2
   Glyceraldehyde3-phosphate + Sedoheptulose7-phosphate ⇌ D-fructose-6-phosphate + D-Erythrose4-phosphate  (cytosol)
   Genes: vcc:FAZ90_20505

6. Phosphoglucomutase, EC 5.4.2.2, 5.4.2.7
   Ribose 1-phosphate ⇌ alpha-D-Ribose 5-phosphate  (cytosol)
   Genes: vbr:A6E01_02815 or vbr:A6E01_09285 or ppr:PBPRA2782 or salx:SALLE_v1c03860

7. 2-Deoxy-D-ribose 1-phosphate 1,5-phosphomutase, EC 5.4.2.7
   deoxyribose-1-phosphate ⇌ deoxyribose-5-phosphate  (cytosol)
   Genes: vbr:A6E01_02815 or ppr:PBPRA2782

8. Deoxyribokinase, EC 2.7.1.15
   ADP + H+ + deoxyribose-5-phosphate ⇌ Thyminose + ATP  (cytosol)
   Genes: ppuj:E2566_19975 or vga:BSQ33_03655 or mbj:KQ51_01759

9. ATP:(R)-glycerate 2-phosphotransferase, EC 2.7.1.-, 2.7.1.165, 2.7.1.31
   Glycerate + ATP ⇌ ADP + H+ + 2-Phospho-D-glycerate  (cytosol)
   Genes: vbr:A6E01_08680

10. ATP:2-dehydro-3-deoxy-D-gluconate 6-phosphotransferase, EC 2.7.1.45
   ATP + 2-keto-3-deoxygluconate ⇌ 2-Dehydro-3-deoxy-D-galactonate 6-phosphate + ADP + H+  (cytosol)
   Genes: vbr:A6E01_15010 or llp:GH975_03455

11. Ribokinase, EC 2.7.1.15
   D-Ribose + ATP ⇌ ADP + H+ + ribose-5-phosphate  (cytosol)
   Genes: ppuj:E2566_19975 or vga:BSQ33_03655 or mbj:KQ51_01759

12. 5-phosphoribose isomerase, EC 5.3.1.6
   ribose-5-phosphate ⇌ D-Ribulose5-phosphate  (cytosol)
   Genes: xac:XAC0170 or vbr:A6E01_10990 or hor:Hore_17930

13. Phosphogluconate Dehydrogenase (Decarboxylating), EC 1.1.1.351, 1.1.1.44
   NADP + 6-Phospho-D-gluconate ⇌ NADPH + CO2 + D-Ribulose5-phosphate  (cytosol)
   Genes: vbr:A6E01_16575 or snu:SPNA45_01674

14. Erythrose-4-Phosphate Epimerase, EC 5.1.3.1
   D-Ribulose5-phosphate ⇌ D-Xylulose5-phosphate  (cytosol)
   Genes: vbr:A6E01_01110

15. 5-phosphoribose pyrophosphorylase, EC 2.7.6.1
   ATP + ribose-5-phosphate ⇌ AMP + H+ + PRPP  (cytosol)
   Genes: vbr:A6E01_03455

16. D-glucose:ubiquinone oxidoreductase, EC 1.1.5.2
   Q + ALPHA-D-GLUCOSE ⇌ Gluconolactone + QH2  (cytosol)
   Genes: hma:pNG7073

17. D-Glucono-1,5-lactone lactonohydrolase, EC 3.1.1.17
   Gluconolactone + H2O ⇌ GLCN + H+  (cytosol)
   Genes: psl:Psta_4204 or marb:CJ263_04675

18. Gluconokinase, EC 2.7.1.12
   GLCN + ATP ⇌ 6-Phospho-D-gluconate + ADP + H+  (cytosol)
   Genes: vfm:VFMJ11_A1081

19. 6-Phosphogluconolactonase, EC 3.1.1.31
   6-phospho-D-glucono-1-5-lactone + H2O ⇌ H+ + 6-Phospho-D-gluconate  (cytosol)
   Genes: vbr:A6E01_16580

20. 6-Phospho-D-gluconate hydro-lyase(2-dehydro-3-deoxy-6-phospho-D-gluconate-forming), EC 4.2.1.12
   6-Phospho-D-gluconate → H2O + 2-Dehydro-3-deoxy-D-galactonate 6-phosphate  (cytosol)
   Genes: vej:VEJY3_00240

21. 6-phosphoglucose dehydrogenase, EC 1.1.1.49
   NADP + beta-D-Glucose 6-phosphate ⇌ NADPH + H+ + 6-phospho-D-glucono-1-5-lactone  (cytosol)
   Genes: vbr:A6E01_16585

Genes: vfm:VFMJ11_A1081, psl:Psta_4204, marb:CJ263_04675, xac:XAC0170, vbr:A6E01_10990, hor:Hore_17930, vbr:A6E01_02805, tid:Thein_0176, vbr:A6E01_03455, vbr:A6E01_15005, vbr:A6E01_02815, vbr:A6E01_09285, ppr:PBPRA2782, salx:SALLE_v1c03860, vbr:A6E01_16580, vbr:A6E01_08680, vbr:A6E01_15010, llp:GH975_03455, vbr:A6E01_16575, snu:SPNA45_01674, ppuj:E2566_19975, vga:BSQ33_03655, mbj:KQ51_01759, vej:VEJY3_00240, hma:pNG7073, vbr:A6E01_11025, vcc:FAZ90_20505, vbr:A6E01_16585, vbr:A6E01_01110